NL_bin_6_pep (JianfengLiu1/Biohydrogen_GEMs_iMeta): Alanine and Aspartate Metabolism
Organism: an organism or community that the file does not name
5 reactions and 8 genes.
The model file names no subsystems; reactions are grouped by the subsystem or pathway that their identifiers have in BiGG, VMH, KEGG or MetaCyc, so a group may be only a fragment of its pathway.

1. Alanine racemase (ALAR), EC 5.1.1.1
   L-Alanine <-> D-Alanine  (cytosol)
   Genes: NL_bin_6_GM000040 or NL_bin_6_GM000866 or NL_bin_6_GM001105 or NL_bin_6_GM001581
   Rhea 20249, 20250; KEGG R00401; MetaNetX MNXR95693

2. L-alanine transaminase (ALATA_L), EC 2.6.1.2
   2-Oxoglutarate + L-Alanine <-> L-Glutamate + Pyruvate  (cytosol)
   Genes: NL_bin_6_GM000103
   Rhea 19453, 19454; KEGG R00258; MetaNetX MNXR95698

3. Aspartate transaminase (ASPTA), EC 2.6.1.1
   2-Oxoglutarate + L-Aspartate <-> L-Glutamate + Oxaloacetate  (cytosol)
   Genes: NL_bin_6_GM000103 or NL_bin_6_GM001164
   Rhea 21824, 21825; KEGG R00355; MetaNetX MNXR96079

4. L-asparaginase (ASNN), EC 3.5.1.1, 3.5.1.38, 3.5.5.4
   L-Asparagine + H2O -> L-Aspartate + Ammonium  (cytosol)
   Genes: NL_bin_6_GM000988
   Rhea 21016, 21017; KEGG R00485; MetaNetX MNXR96056

5. Asparagine synthase (glutamine-hydrolysing) (ASNS1), EC 6.3.5.4
   L-Aspartate + ATP + L-Glutamine + H2O -> AMP + L-Asparagine + L-Glutamate + H+ + Diphosphate  (cytosol)
   Genes: NL_bin_6_GM001258
   Rhea 12228, 12229; KEGG R00578; MetaNetX MNXR96059

Genes: NL_bin_6_GM000040, NL_bin_6_GM000866, NL_bin_6_GM001105, NL_bin_6_GM001581, NL_bin_6_GM000103, NL_bin_6_GM000988, NL_bin_6_GM001258, NL_bin_6_GM001164